Pathway: Carbon metabolism - Verticillium dahliae
KEGG pathway vda01200
Organism: Verticillium dahliae (Eukaryotes > Fungi > Ascomycetes > Sordariomycetes)
The steps and any description are KEGG's general ones. This genome's genes are matched to them by orthology.
Class: Pathway map

Pentose phosphate pathway (Pentose phosphate cycle) (module M00004, complete in this genome)
1. beta-D-Glucose 6-phosphate => D-Glucono-1,5-lactone 6-phosphate. beta-D-Glucose 6-phosphate + NADP+ <=> D-Glucono-1,5-lactone 6-phosphate + NADPH + H+ (R02736, EC 1.1.1.363, 1.1.1.49). Catalysed by glucose-6-phosphate 1-dehydrogenase: VDAG_04488. Alternatively: beta-D-Glucose 6-phosphate + NAD+ <=> D-Glucono-1,5-lactone 6-phosphate + NADH + H+ (R10907, EC 1.1.1.363). Catalysed by glucose-6-phosphate 1-dehydrogenase: VDAG_04488.
2. D-Glucono-1,5-lactone 6-phosphate => 6-Phospho-D-gluconate. D-Glucono-1,5-lactone 6-phosphate + H2O <=> 6-Phospho-D-gluconate (R02035, EC 3.1.1.31). Catalysed by 6-phosphogluconolactonase: VDAG_06513.
3. 6-Phospho-D-gluconate => D-Ribulose 5-phosphate. 6-Phospho-D-gluconate + NADP+ <=> D-Ribulose 5-phosphate + CO2 + NADPH + H+ (R01528, EC 1.1.1.44). Catalysed by 6-phosphogluconate dehydrogenase: VDAG_04413. Alternatively: 6-Phospho-D-gluconate + NAD+ <=> D-Ribulose 5-phosphate + CO2 + NADH + H+ (R10221, EC 1.1.1.343). Catalysed by 6-phosphogluconate dehydrogenase: VDAG_04413.
4. D-Ribulose 5-phosphate <=> D-Xylulose 5-phosphate (R01529, EC 5.1.3.1). Catalysed by ribulose-phosphate 3-epimerase: VDAG_08773.
5. From the product of step 3: D-Ribulose 5-phosphate <=> D-Ribose 5-phosphate. D-Ribose 5-phosphate <=> D-Ribulose 5-phosphate (R01056, EC 5.3.1.6). Catalysed by ribose 5-phosphate isomerase A: VDAG_08063.
6. D-Ribose 5-phosphate + D-Xylulose 5-phosphate <=> Sedoheptulose 7-phosphate + D-Glyceraldehyde 3-phosphate. Sedoheptulose 7-phosphate + D-Glyceraldehyde 3-phosphate <=> D-Ribose 5-phosphate + D-Xylulose 5-phosphate (R01641, EC 2.2.1.1). Catalysed by transketolase: VDAG_00251.
7. Sedoheptulose 7-phosphate + D-Glyceraldehyde 3-phosphate <=> D-Erythrose 4-phosphate + D-Fructose 6-phosphate (R08575, EC 2.2.1.2). Catalysed by transaldolase: VDAG_02628, VDAG_04527.
8. D-Erythrose 4-phosphate + D-Xylulose 5-phosphate <=> D-Fructose 6-phosphate + D-Glyceraldehyde 3-phosphate. D-Fructose 6-phosphate + D-Glyceraldehyde 3-phosphate <=> D-Erythrose 4-phosphate + D-Xylulose 5-phosphate (R01067, EC 2.2.1.1). Catalysed by transketolase: VDAG_00251.
9. D-Fructose 6-phosphate <=> alpha-D-Glucose 6-phosphate. alpha-D-Glucose 6-phosphate <=> D-Fructose 6-phosphate (R13199, EC 5.3.1.9). Catalysed by glucose-6-phosphate isomerase: VDAG_00775.
10. alpha-D-Glucose 6-phosphate <=> beta-D-Glucose 6-phosphate (R02739, EC 5.3.1.9). Catalysed by glucose-6-phosphate isomerase: VDAG_00775.

Glycolysis (Embden-Meyerhof pathway), glucose => pyruvate (module M00001, complete in this genome)
1. alpha-D-Glucose => alpha-D-Glucose 6-phosphate. ATP + alpha-D-Glucose <=> ADP + alpha-D-Glucose 6-phosphate (R01786, EC 2.7.1.1). Catalysed by hexokinase: VDAG_01913, VDAG_04087, VDAG_05572, VDAG_06161.
2. alpha-D-Glucose 6-phosphate <=> D-Fructose 6-phosphate. Reaction R13199 (VDAG_00775), as in step 9 of module M00004.
3. D-Fructose 6-phosphate => D-Fructose 1,6-bisphosphate. Reaction R00756 or R05805. No gene is listed for this step.
4. D-Fructose 1,6-bisphosphate <=> Glycerone phosphate + D-Glyceraldehyde 3-phosphate (R01068, EC 4.1.2.13). Catalysed by fructose-bisphosphate aldolase, class II: VDAG_07429, VDAG_07560.
5. Glycerone phosphate <=> D-Glyceraldehyde 3-phosphate. D-Glyceraldehyde 3-phosphate <=> Glycerone phosphate (R01015, EC 5.3.1.1). Catalysed by triosephosphate isomerase (TIM): VDAG_05891, VDAG_09332.
6. D-Glyceraldehyde 3-phosphate <=> 3-Phospho-D-glyceroyl phosphate. D-Glyceraldehyde 3-phosphate + Orthophosphate + NAD+ <=> 3-Phospho-D-glyceroyl phosphate + NADH + H+ (R01061, EC 1.2.1.12). Catalysed by glyceraldehyde 3-phosphate dehydrogenase (phosphorylating): VDAG_08916.
7. 3-Phospho-D-glyceroyl phosphate <=> 3-Phospho-D-glycerate. ATP + 3-Phospho-D-glycerate <=> ADP + 3-Phospho-D-glyceroyl phosphate (R01512, EC 2.7.2.3). Catalysed by phosphoglycerate kinase: VDAG_07805.
8. 3-Phospho-D-glycerate <=> 2-Phospho-D-glycerate. 2-Phospho-D-glycerate <=> 3-Phospho-D-glycerate (R01518, EC 5.4.2.12). Catalysed by 2,3-bisphosphoglycerate-independent phosphoglycerate mutase: VDAG_00855.
9. 2-Phospho-D-glycerate <=> Phosphoenolpyruvate. 2-Phospho-D-glycerate <=> Phosphoenolpyruvate + H2O (R00658, EC 4.2.1.11). Catalysed by enolase 1/2/3: VDAG_03029.
10. Phosphoenolpyruvate => Pyruvate. ATP + Pyruvate <=> ADP + Phosphoenolpyruvate (R00200, EC 2.7.1.40). Catalysed by pyruvate kinase: VDAG_01206.

Citrate cycle (TCA cycle, Krebs cycle) (module M00009, complete in this genome)
1. Acetyl-CoA + Oxaloacetate <=> Citrate. Citrate + CoA <=> Acetyl-CoA + H2O + Oxaloacetate (R00351, EC 2.3.3.1). Catalysed by citrate synthase: VDAG_03946.
2. Citrate => Isocitrate. Citrate <=> cis-Aconitate + H2O (R01325, EC 4.2.1.3). Catalysed by aconitate hydratase: VDAG_02332. Then: Isocitrate <=> cis-Aconitate + H2O (R01900, EC 4.2.1.3). Catalysed by aconitate hydratase: VDAG_02332. Alternatively: Citrate <=> Isocitrate (R01324, EC 4.2.1.3). Catalysed by aconitate hydratase: VDAG_02332.
3. Isocitrate => 2-Oxoglutarate. Isocitrate + NADP+ <=> Oxalosuccinate + NADPH + H+ (R01899, EC 1.1.1.42). Catalysed by isocitrate dehydrogenase: VDAG_00099. Then: Oxalosuccinate <=> 2-Oxoglutarate + CO2 (R00268, EC 1.1.1.42). Catalysed by isocitrate dehydrogenase: VDAG_00099. Alternatively: Isocitrate + NADP+ <=> 2-Oxoglutarate + CO2 + NADPH + H+ (R00267, EC 1.1.1.42). Catalysed by isocitrate dehydrogenase: VDAG_00099. Alternatively: Isocitrate + NAD+ <=> 2-Oxoglutarate + CO2 + NADH + H+ (R00709, EC 1.1.1.41). Catalysed by isocitrate dehydrogenase (NAD+): VDAG_00455, VDAG_02872.
4. 2-Oxoglutarate + Enzyme N6-(lipoyl)lysine => [Dihydrolipoyllysine-residue succinyltransferase] S-succinyldihydrolipoyllysine. 2-Oxoglutarate + Thiamin diphosphate <=> 3-Carboxy-1-hydroxypropyl-ThPP + CO2 (R00621, EC 1.2.4.2). Catalysed by 2-oxoglutarate dehydrogenase E1 component: VDAG_10018. Then: 3-Carboxy-1-hydroxypropyl-ThPP + Enzyme N6-(lipoyl)lysine <=> [Dihydrolipoyllysine-residue succinyltransferase] S-succinyldihydrolipoyllysine + Thiamin diphosphate (R03316, EC 1.2.4.2). Catalysed by 2-oxoglutarate dehydrogenase E1 component: VDAG_10018. Alternatively: 2-Oxoglutarate + Enzyme N6-(lipoyl)lysine <=> [Dihydrolipoyllysine-residue succinyltransferase] S-succinyldihydrolipoyllysine + CO2 (R01700, EC 1.2.4.2). Catalysed by 2-oxoglutarate dehydrogenase E1 component: VDAG_10018.
5. [Dihydrolipoyllysine-residue succinyltransferase] S-succinyldihydrolipoyllysine => Succinyl-CoA + Enzyme N6-(dihydrolipoyl)lysine. Succinyl-CoA + Enzyme N6-(dihydrolipoyl)lysine <=> CoA + [Dihydrolipoyllysine-residue succinyltransferase] S-succinyldihydrolipoyllysine (R02570, EC 2.3.1.61). Catalysed by 2-oxoglutarate dehydrogenase E2 component (dihydrolipoamide succinyltransferase): VDAG_08861.
6. Enzyme N6-(dihydrolipoyl)lysine => Enzyme N6-(lipoyl)lysine. Enzyme N6-(dihydrolipoyl)lysine + NAD+ <=> Enzyme N6-(lipoyl)lysine + NADH + H+ (R07618, EC 1.8.1.4). Catalysed by dihydrolipoyl dehydrogenase: VDAG_09433.
7. Succinyl-CoA <=> Succinate. GTP + Succinate + CoA <=> GDP + Orthophosphate + Succinyl-CoA (R00432, EC 6.2.1.4). Catalysed by succinyl-CoA synthetase alpha subunit: VDAG_04750; succinyl-CoA synthetase beta subunit: VDAG_07511. Alternatively: ITP + Succinate + CoA <=> IDP + Orthophosphate + Succinyl-CoA (R00727, EC 6.2.1.4). Catalysed by succinyl-CoA synthetase alpha subunit: VDAG_04750; succinyl-CoA synthetase beta subunit: VDAG_07511.
8. Succinate <=> Fumarate. Quinone + Succinate <=> Hydroquinone + Fumarate (R02164, EC 1.3.5.1). Catalysed by succinate dehydrogenase (ubiquinone) flavoprotein subunit: VDAG_04207; succinate dehydrogenase (ubiquinone) iron-sulfur subunit: VDAG_04438; succinate dehydrogenase (ubiquinone) cytochrome b560 subunit: VDAG_09314; succinate dehydrogenase (ubiquinone) membrane anchor subunit: VDAG_00917.
9. Fumarate <=> (S)-Malate. (S)-Malate <=> Fumarate + H2O (R01082, EC 4.2.1.2). Catalysed by fumarate hydratase, class II: VDAG_02742.
10. (S)-Malate <=> Oxaloacetate. (S)-Malate + NAD+ <=> Oxaloacetate + NADH + H+ (R00342, EC 1.1.1.37). Catalysed by malate dehydrogenase: VDAG_06317, VDAG_08259.

Formaldehyde assimilation, xylulose monophosphate pathway (module M00344, complete in this genome)
1. Formaldehyde => Glycerone. D-Xylulose 5-phosphate + Formaldehyde <=> D-Glyceraldehyde 3-phosphate + Glycerone (R01440, EC 2.2.1.3). Catalysed by dihydroxyacetone synthase: VDAG_00766.
2. Glycerone => Glycerone phosphate. ATP + Glycerone <=> ADP + Glycerone phosphate (R01011, EC 2.7.1.29). Catalysed by triose/dihydroxyacetone kinase / FAD-AMP lyase (cyclizing): VDAG_09239, VDAG_09331, VDAG_09648.
3. Glycerone phosphate <=> D-Fructose 1,6-bisphosphate. Reaction R01068 (VDAG_07429, VDAG_07560), as in step 4 of module M00001.
4. D-Fructose 1,6-bisphosphate => D-Fructose 6-phosphate. D-Fructose 1,6-bisphosphate + H2O <=> D-Fructose 6-phosphate + Orthophosphate (R00762, EC 3.1.3.11). Catalysed by fructose-1,6-bisphosphatase I: VDAG_10101.

Glyoxylate cycle (module M00012, complete in this genome)
1. Acetyl-CoA + Oxaloacetate <=> Citrate. Reaction R00351 (VDAG_03946), as in step 1 of module M00009.
2. Citrate => cis-Aconitate. Reaction R01325 (VDAG_02332), as in step 2 of module M00009.
3. cis-Aconitate => Isocitrate. Reaction R01900 (VDAG_02332), as in step 2 of module M00009.
4. Isocitrate => Glyoxylate. Isocitrate <=> Succinate + Glyoxylate (R00479, EC 4.1.3.1). Catalysed by isocitrate/methylisocitrate lyase: VDAG_02768.
5. Acetyl-CoA + Glyoxylate <=> (S)-Malate. (S)-Malate + CoA <=> Acetyl-CoA + H2O + Glyoxylate (R00472, EC 2.3.3.9). Catalysed by malate synthase: VDAG_01774.
6. (S)-Malate <=> Oxaloacetate. Reaction R00342 (VDAG_06317, VDAG_08259), as in step 10 of module M00009.

Glycine cleavage system (module M00621, complete in this genome)
1. Glycine + Lipoylprotein <=> [Protein]-S8-aminomethyldihydrolipoyllysine + CO2 (R03425, EC 1.4.4.2). Catalysed by glycine cleavage system P protein (glycine dehydrogenase): VDAG_02727.
2. [Protein]-S8-aminomethyldihydrolipoyllysine + Tetrahydrofolate <=> Dihydrolipoylprotein + 5,10-Methylenetetrahydrofolate + Ammonia (R04125, EC 2.1.2.10). Catalysed by glycine cleavage system T protein (aminomethyltransferase): VDAG_08790.
3. Dihydrolipoylprotein => Lipoylprotein. Dihydrolipoylprotein + NAD+ <=> Lipoylprotein + NADH + H+ (R03815, EC 1.8.1.4). Catalysed by dihydrolipoyl dehydrogenase: VDAG_09433.
4. From the substrate of step 2: Glycine + Tetrahydrofolate => Ammonia + 5,10-Methylenetetrahydrofolate. Glycine + Tetrahydrofolate + NAD+ <=> 5,10-Methylenetetrahydrofolate + Ammonia + CO2 + NADH + H+ (R01221, EC 1.4.1.27). Catalysed by glycine cleavage system P protein (glycine dehydrogenase): VDAG_02727; dihydrolipoyl dehydrogenase: VDAG_09433; glycine cleavage system T protein (aminomethyltransferase): VDAG_08790.

Serine biosynthesis, glycerate-3P => serine (module M00020, complete in this genome)
1. 3-Phospho-D-glycerate => 3-Phosphonooxypyruvate. 3-Phospho-D-glycerate + NAD+ <=> 3-Phosphonooxypyruvate + NADH + H+ (R01513, EC 1.1.1.95). Catalysed by D-3-phosphoglycerate dehydrogenase / 2-oxoglutarate reductase: VDAG_01596, VDAG_08304.
2. 3-Phosphonooxypyruvate => O-Phospho-L-serine. O-Phospho-L-serine + 2-Oxoglutarate <=> 3-Phosphonooxypyruvate + L-Glutamate (R04173, EC 2.6.1.52). Catalysed by phosphoserine aminotransferase: VDAG_08382.
3. O-Phospho-L-serine => L-Serine. O-Phospho-L-serine + H2O <=> L-Serine + Orthophosphate (R00582, EC 3.1.3.3). Catalysed by phosphoserine phosphatase: VDAG_05002.

Reductive pentose phosphate cycle (Calvin cycle) (module M00165, partly present)
1. CO2 + D-Ribulose 1,5-bisphosphate => 3-Phospho-D-glycerate. Reaction R00024. No gene is listed for this step.
2. 3-Phospho-D-glycerate <=> 3-Phospho-D-glyceroyl phosphate. Reaction R01512 (VDAG_07805), as in step 7 of module M00001.
3. 3-Phospho-D-glyceroyl phosphate <=> D-Glyceraldehyde 3-phosphate. Reaction R01061 (VDAG_08916), as in step 6 of module M00001.
4. D-Glyceraldehyde 3-phosphate <=> Glycerone phosphate. Reaction R01015 (VDAG_05891, VDAG_09332), as in step 5 of module M00001.
5. D-Glyceraldehyde 3-phosphate + Glycerone phosphate <=> D-Fructose 1,6-bisphosphate. Reaction R01068 (VDAG_07429, VDAG_07560), as in step 4 of module M00001.
6. D-Fructose 1,6-bisphosphate => D-Fructose 6-phosphate. Reaction R00762 (VDAG_10101), as in step 4 of module M00344.
7. D-Fructose 6-phosphate + D-Glyceraldehyde 3-phosphate <=> D-Erythrose 4-phosphate + D-Xylulose 5-phosphate. Reaction R01067 (VDAG_00251), as in step 8 of module M00004.
8. D-Erythrose 4-phosphate + Glycerone phosphate => Sedoheptulose 1,7-bisphosphate. Sedoheptulose 1,7-bisphosphate <=> Glycerone phosphate + D-Erythrose 4-phosphate (R01829, EC 4.1.2.13). Catalysed by fructose-bisphosphate aldolase, class II: VDAG_07429, VDAG_07560.
9. From the product of step 7: D-Erythrose 4-phosphate + D-Fructose 6-phosphate <=> Sedoheptulose 7-phosphate + D-Glyceraldehyde 3-phosphate. Reaction R08575 (VDAG_02628, VDAG_04527), as in step 7 of module M00004.
10. From the product of step 8: Sedoheptulose 1,7-bisphosphate => Sedoheptulose 7-phosphate. Sedoheptulose 1,7-bisphosphate + H2O <=> Sedoheptulose 7-phosphate + Orthophosphate (R01845, EC 3.1.3.37). Catalysed by sedoheptulose-bisphosphatase: VDAG_06049.
11. Sedoheptulose 7-phosphate + D-Glyceraldehyde 3-phosphate <=> D-Ribose 5-phosphate + D-Xylulose 5-phosphate. Reaction R01641 (VDAG_00251), as in step 6 of module M00004.
12. D-Ribose 5-phosphate <=> D-Ribulose 5-phosphate. Reaction R01056 (VDAG_08063), as in step 5 of module M00004.
13. From the product of step 11: D-Xylulose 5-phosphate <=> D-Ribulose 5-phosphate. Reaction R01529 (VDAG_08773), as in step 4 of module M00004.
14. D-Ribulose 5-phosphate => D-Ribulose 1,5-bisphosphate. Reaction R01523. No gene is listed for this step.

Malonate semialdehyde pathway, propanoyl-CoA => acetyl-CoA (module M00013, partly present)
1. Propanoyl-CoA => Propenoyl-CoA. Reaction R04432 or R12356. No gene is listed for this step.
2. Propenoyl-CoA => 3-Hydroxypropionyl-CoA. 3-Hydroxypropionyl-CoA <=> Propenoyl-CoA + H2O (R03045, EC 4.2.1.17, 4.2.1.-). Catalysed by enoyl-CoA hydratase: VDAG_02910, VDAG_03757, VDAG_07710; multifunctional beta-oxidation protein: VDAG_00395, VDAG_04959.
3. 3-Hydroxypropionyl-CoA => 3-Hydroxypropanoate. 3-Hydroxypropanoate + CoA <=> 3-Hydroxypropionyl-CoA + H2O (R03158, EC 3.1.2.4). Catalysed by 3-hydroxyisobutyryl-CoA hydrolase: VDAG_09241.
4. 3-Hydroxypropanoate => 3-Oxopropanoate. 3-Hydroxypropanoate + NAD+ <=> 3-Oxopropanoate + NADH + H+ (R01608, EC 1.1.1.59). Catalysed by 3-hydroxyisobutyrate/3-hydroxypropionate dehydrogenase: VDAG_07909.
5. 3-Oxopropanoate => Acetyl-CoA. 3-Oxopropanoate + CoA + NAD+ <=> Acetyl-CoA + CO2 + NADH + H+ (R00705, EC 1.2.1.18, 1.2.1.27). Catalysed by malonate-semialdehyde dehydrogenase (acetylating) / methylmalonate-semialdehyde dehydrogenase: VDAG_04128. Alternatively: 3-Oxopropanoate + CoA + NADP+ <=> Acetyl-CoA + CO2 + NADPH + H+ (R00706, EC 1.2.1.18). Catalysed by malonate-semialdehyde dehydrogenase (acetylating) / methylmalonate-semialdehyde dehydrogenase: VDAG_04128.

C4-dicarboxylic acid cycle, NAD - malic enzyme type (module M00171, partly present)
1. Phosphoenolpyruvate => Oxaloacetate. Reaction R00345. No gene is listed for this step.
2. Oxaloacetate <=> L-Aspartate. L-Aspartate + 2-Oxoglutarate <=> Oxaloacetate + L-Glutamate (R00355, EC 2.6.1.1). Catalysed by aspartate aminotransferase, cytoplasmic: VDAG_10169; aspartate aminotransferase, mitochondrial: VDAG_01258.
3. L-Aspartate <=> Oxaloacetate. Reaction R00355 (VDAG_10169, VDAG_01258), as in step 2 of module M00171.
4. Oxaloacetate <=> (S)-Malate. Reaction R00342 (VDAG_06317, VDAG_08259), as in step 10 of module M00009.
5. (S)-Malate <=> Pyruvate. (S)-Malate + NAD+ <=> Pyruvate + CO2 + NADH + H+ (R00214, EC 1.1.1.38). Catalysed by malate dehydrogenase (oxaloacetate-decarboxylating): VDAG_06277.
6. Pyruvate <=> L-Alanine. L-Alanine + 2-Oxoglutarate <=> Pyruvate + L-Glutamate (R00258, EC 2.6.1.2). Catalysed by alanine transaminase: VDAG_05538.
7. L-Alanine <=> Pyruvate. Reaction R00258 (VDAG_05538), as in step 6 of module M00171.
8. Pyruvate => Phosphoenolpyruvate. Reaction R00206. No gene is listed for this step.

Further reactions
  Crotonoyl-CoA <=> (S)-3-Hydroxybutanoyl-CoA. (S)-3-Hydroxybutanoyl-CoA <=> Crotonoyl-CoA + H2O (R03026, EC 4.2.1.17). Catalysed by enoyl-CoA hydratase: VDAG_02910, VDAG_03757, VDAG_07710.
  Acetoacetyl-CoA <=> Acetyl-CoA. 2 Acetyl-CoA <=> CoA + Acetoacetyl-CoA (R00238, EC 2.3.1.9). Catalysed by acetyl-CoA C-acetyltransferase: VDAG_00970, VDAG_09022.
  Pyruvate => Oxaloacetate. ATP + Pyruvate + HCO3- <=> ADP + Orthophosphate + Oxaloacetate (R00344, EC 6.4.1.1). Catalysed by pyruvate carboxylase: VDAG_10351.
  Hydrogen peroxide => Oxygen. 2 Hydrogen peroxide <=> Oxygen + 2 H2O (R00009, EC 1.11.1.6). Catalysed by catalase: VDAG_03079, VDAG_03661, VDAG_05792, VDAG_06575, VDAG_09115.
  Glyoxylate + L-Glutamate => 2-Oxoglutarate + Glycine. Glycine + 2-Oxoglutarate <=> Glyoxylate + L-Glutamate (R00372, EC 2.6.1.44). Catalysed by alanine-glyoxylate transaminase / serine-glyoxylate transaminase / serine-pyruvate transaminase: VDAG_10001.
  Glyoxylate => Glycine. L-Alanine + Glyoxylate <=> Pyruvate + Glycine (R00369, EC 2.6.1.44). Catalysed by alanine-glyoxylate transaminase / serine-glyoxylate transaminase / serine-pyruvate transaminase: VDAG_10001.
  Glycine => L-Serine. 5,10-Methylenetetrahydrofolate + Glycine + H2O <=> Tetrahydrofolate + L-Serine (R00945, EC 2.1.2.1). Catalysed by glycine hydroxymethyltransferase: VDAG_00824, VDAG_06689.
  L-Serine + Glyoxylate <=> Hydroxypyruvate + Glycine (R00588, EC 2.6.1.45). Catalysed by alanine-glyoxylate transaminase / serine-glyoxylate transaminase / serine-pyruvate transaminase: VDAG_10001.
  Acetate <=> Acetyl phosphate. ATP + Acetate <=> ADP + Acetyl phosphate (R00315, EC 2.7.2.1). Catalysed by acetate kinase: VDAG_08830.
  Oxaloacetate => Phosphoenolpyruvate. ATP + Oxaloacetate <=> ADP + Phosphoenolpyruvate + CO2 (R00341, EC 4.1.1.49). Catalysed by phosphoenolpyruvate carboxykinase (ATP): VDAG_07446.
  (S)-Malate <=> Pyruvate + CO2. (S)-Malate + NADP+ <=> Pyruvate + CO2 + NADPH + H+ (R00216, EC 1.1.1.40). Catalysed by malate dehydrogenase (oxaloacetate-decarboxylating)(NADP+): VDAG_01323.
  O-Acetyl-L-serine + Hydrogen sulfide => L-Cysteine. O-Acetyl-L-serine + Hydrogen sulfide <=> L-Cysteine + Acetate (R00897, EC 2.5.1.47). Catalysed by cysteine synthase: VDAG_00935, VDAG_03754; O-acetylhomoserine/O-acetylserine sulfhydrylase: VDAG_03939, VDAG_09297.
  D-Ribose 5-phosphate <=> 5-Phospho-alpha-D-ribose 1-diphosphate. ATP + D-Ribose 5-phosphate <=> AMP + 5-Phospho-alpha-D-ribose 1-diphosphate (R01049, EC 2.7.6.1). Catalysed by ribose-phosphate pyrophosphokinase: VDAG_02939, VDAG_08430, VDAG_08878, VDAG_10128.
  2-Methylcitrate => (Z)-But-2-ene-1,2,3-tricarboxylate. 2-Methylcitrate <=> (Z)-But-2-ene-1,2,3-tricarboxylate + H2O (R04424, EC 4.2.1.79). Catalysed by 2-methylcitrate dehydratase: VDAG_00310.
  Pyruvate => Acetyl-CoA. Pyruvate + CoA + NAD+ <=> Acetyl-CoA + CO2 + NADH + H+ (R00209, EC 1.2.1.104). Catalysed by pyruvate dehydrogenase E1 component subunit alpha: VDAG_06356; pyruvate dehydrogenase E1 component subunit beta: VDAG_01642; dihydrolipoyl dehydrogenase: VDAG_09433; pyruvate dehydrogenase E2 component (dihydrolipoyllysine-residue acetyltransferase): VDAG_08164.
  (S)-3-Hydroxybutanoyl-CoA <=> Acetoacetyl-CoA. (S)-3-Hydroxybutanoyl-CoA + NADP+ <=> Acetoacetyl-CoA + NADPH + H+ (R01976, EC 1.1.1.157). Catalysed by 3-hydroxybutyryl-CoA dehydrogenase: VDAG_08517.
  2-Oxoglutarate => Succinyl-CoA. 2-Oxoglutarate + CoA + NAD+ <=> Succinyl-CoA + CO2 + NADH + H+ (R08549, EC 1.2.1.105). Catalysed by 2-oxoglutarate dehydrogenase E1 component: VDAG_10018; dihydrolipoyl dehydrogenase: VDAG_09433; 2-oxoglutarate dehydrogenase E2 component (dihydrolipoamide succinyltransferase): VDAG_08861.
  alpha-D-Glucose 6-phosphate <=> beta-D-Fructose 6-phosphate (R02740, EC 5.3.1.9). Catalysed by glucose-6-phosphate isomerase: VDAG_00775.
  L-Serine => Ammonia + Pyruvate. L-Serine <=> Pyruvate + Ammonia (R00220, EC 4.3.1.17, 4.3.1.19). Catalysed by threonine dehydratase: VDAG_01152, VDAG_08601; L-serine/L-threonine ammonia-lyase: VDAG_09751, VDAG_09970.
  Formate => CO2. Formate + NAD+ <=> H+ + CO2 + NADH (R00519, EC 1.17.1.9). Catalysed by formate dehydrogenase: VDAG_01315.
  D-Gluconic acid => 6-Phospho-D-gluconate. ATP + D-Gluconic acid <=> ADP + 6-Phospho-D-gluconate (R01737, EC 2.7.1.12). Catalysed by gluconokinase: VDAG_04362.
  Formaldehyde => Formate. S-Formylglutathione + H2O <=> Formate + Glutathione (R00527, EC 3.1.2.12). Catalysed by S-formylglutathione hydrolase: VDAG_06452.
  Formaldehyde => Formate. Glutathione + Formaldehyde <=> S-(Hydroxymethyl)glutathione (R06982, EC 4.4.1.22). Catalysed by S-(hydroxymethyl)glutathione synthase: VDAG_07855.
  Formaldehyde => Formate. S-(Hydroxymethyl)glutathione + NAD+ <=> S-Formylglutathione + NADH + H+ (R06983, EC 1.1.1.284). Catalysed by S-(hydroxymethyl)glutathione dehydrogenase / alcohol dehydrogenase: VDAG_00207.
  Methanol => Formaldehyde. Methanol + Oxygen <=> Formaldehyde + Hydrogen peroxide (R00608, EC 1.1.3.13). Catalysed by alcohol oxidase: VDAG_04784, VDAG_09583.
  Formamide => Formate + Ammonia. Formamide + H2O <=> Formate + Ammonia (R00524, EC 3.5.1.49). Catalysed by formamidase: VDAG_02317.
  D-Glucono-1,5-lactone => D-Gluconic acid. D-Glucono-1,5-lactone + H2O <=> D-Gluconic acid (R01519, EC 3.1.1.17). Catalysed by gluconolactonase: VDAG_08282.

Modules complete in this genome
  Serine biosynthesis, glycerate-3P => serine (M00020)
  Formaldehyde assimilation, xylulose monophosphate pathway (M00344)
  Citrate cycle, first carbon oxidation, oxaloacetate => 2-oxoglutarate (M00010)
  Citrate cycle, second carbon oxidation, 2-oxoglutarate => oxaloacetate (M00011)
  Glyoxylate cycle (M00012)
  Glycolysis, core module involving three-carbon compounds (M00002)
  Pentose phosphate pathway (Pentose phosphate cycle) (M00004)
  PRPP biosynthesis, ribose-5P => PRPP (M00005)
  Pentose phosphate pathway, oxidative phase, glucose-6P => ribulose-5P (M00006)
  Glycolysis (Embden-Meyerhof pathway), glucose => pyruvate (M00001)
  Pentose phosphate pathway, non-oxidative phase, fructose-6P => ribose-5P (M00007)
  Citrate cycle (TCA cycle, Krebs cycle) (M00009)
  Glycine cleavage system (M00621)
  Pyruvate oxidation, pyruvate => acetyl-CoA (M00307)
